Folate biosynthesis in Clostridium sp. CAG:7
Subsystem of 1262832.0 (lanl/friendlyNets), a genome-scale metabolic model of Clostridium sp. CAG:7. It holds 5 reactions and 5 genes.
The model file names no subsystems; reactions are grouped by the subsystem or pathway that their identifiers have in BiGG, VMH, KEGG or MetaCyc, so a group may be only a fragment of its pathway.

- 2,5-Diaminopyrimidine nucleoside triphosphate <-> 2,5-Diamino-6-(5'-triphosphoryl-3',4'-trihydroxy-2'-oxopentyl)- amino-4-oxopyrimidine in the cytosol. 2,5-Diaminopyrimidine nucleoside triphosphate mutase (EC 3.5.4.16), encoded by CCY44667.1 or CCY41785.1.
- 2,5-Diamino-6-(5'-triphosphoryl-3',4'-trihydroxy-2'-oxopentyl)- amino-4-oxopyrimidine -> 7,8-Dihydroneopterin 3'-triphosphate + H2O in the cytosol. 2-Amino-4-hydroxy-6-(erythro-1,2,3-trihydroxypropyl) dihydropteridine triphosphate hydrolase (EC 3.5.4.16), encoded by CCY40672.1.
- Dihydropteroate + ATP + L-Glutamate -> ADP + Phosphate + H+ + Dihydrofolate in the cytosol. 7,8-dihydropteroate:L-glutamate ligase (ADP-forming) (EC 6.3.2.12, 6.3.2.17), encoded by CCY42363.1 and CCY42363.1.
- ATP + L-Glutamate + Tetrahydrofolate -> THF-L-glutamate + ADP + Phosphate + H+ in the cytosol. Tetrahydrofolate:L-glutamate gamma-ligase (ADP-forming) (EC 6.3.2.17), encoded by CCY42363.1.
- Base Q + 2 NADP <-> 7-Cyano-7-deazaguanine + 2 NADPH + 3 H+ in the cytosol. 7-aminomethyl-7-carbaguanine:NADP+ oxidoreductase (EC 1.7.1.13), encoded by CCY40629.1.